C_scindens_ATCC35704 (cumbof/muODE): chorismate biosynthesis from 3-dehydroquinate
Organism: an organism or community that the file does not name
6 reactions and 4 genes.

- ATP + Shikimate -> H+ + ADP + 3-phosphoshikimate in the cytosol. ATP:shikimate 3-phosphotransferase (EC 2.7.1.71), no gene assigned.
- Phosphoenolpyruvate + 3-phosphoshikimate <-> Phosphate + 5-O--1-Carboxyvinyl-3-phosphoshikimate in the cytosol. Phosphoenolpyruvate:3-phosphoshikimate 5-O-(1-carboxyvinyl)-transferase (EC 2.5.1.19), encoded by CP036170_1_78.
- 5-O--1-Carboxyvinyl-3-phosphoshikimate -> Phosphate + Chorismate in the cytosol. 5-O-(1-Carboxyvinyl)-3-phosphoshikimate phosphate-lyase (chorismate-forming) (EC 4.2.3.5), encoded by CP036170_1_2755.
- NADP + Shikimate <-> H+ + NADPH + 3-Dehydroshikimate in the cytosol. Shikimate:NADP+ 3-oxidoreductase (EC 1.1.1.25), encoded by CP036170_1_2798.
- NADP + Shikimate <-> H+ + NADPH + 5-Dehydroshikimate in the cytosol. Shikimate:NADP+ 5-oxidoreductase (EC 1.1.1.25), encoded by CP036170_1_2798.
- 5-Dehydroquinate -> H2O + 3-Dehydroshikimate in the cytosol. 3-Dehydroquinate hydro-lyase (EC 4.2.1.10), encoded by CP036170_1_2801.